# Microbial metabolism in diverse environments - Tremella mesenterica (part 2 of 2)
KEGG pathway tms01120
Organism: Tremella mesenterica (Eukaryotes > Fungi > Basidiomycetes > Tremellomycetes)
Genes are placed on KEGG's reference pathway by orthology. The organism may not use every step.

## Further reactions
- Pyruvate <=> Acetyl-CoA. Pyruvate + CoA + NAD+ <=> Acetyl-CoA + CO2 + NADH + H+ (R00209, EC 1.2.1.104). Catalysed by pyruvate dehydrogenase E1 component subunit alpha: TREMEDRAFT_44393; pyruvate dehydrogenase E1 component subunit beta: TREMEDRAFT_73309; dihydrolipoyl dehydrogenase: TREMEDRAFT_39666; pyruvate dehydrogenase E2 component (dihydrolipoyllysine-residue acetyltransferase): TREMEDRAFT_74672.
- Pyruvate + Succinate semialdehyde <=> 2,4-Dihydroxyhept-2-enedioate. Succinate semialdehyde + Pyruvate <=> 2,4-Dihydroxyhept-2-enedioate (R01647, EC 4.1.2.52). Catalysed by 4-hydroxy-2-oxoheptanedioate aldolase: TREMEDRAFT_27240, TREMEDRAFT_38906, TREMEDRAFT_69498.
- Succinate semialdehyde <=> Succinate. Succinate semialdehyde + NAD+ + H2O <=> Succinate + NADH + H+ (R00713, EC 1.2.1.16). Catalysed by succinate-semialdehyde dehydrogenase / glutarate-semialdehyde dehydrogenase: TREMEDRAFT_71888.
- Succinate semialdehyde <=> Succinate. Succinate semialdehyde + NADP+ + H2O <=> Succinate + NADPH + H+ (R00714, EC 1.2.1.16, 1.2.1.79). Catalysed by succinate-semialdehyde dehydrogenase / glutarate-semialdehyde dehydrogenase: TREMEDRAFT_71888.
- (S)-3-Hydroxybutanoyl-CoA <=> Acetoacetyl-CoA. (S)-3-Hydroxybutanoyl-CoA + NADP+ <=> Acetoacetyl-CoA + NADPH + H+ (R01976, EC 1.1.1.157). Catalysed by 3-hydroxybutyryl-CoA dehydrogenase: TREMEDRAFT_73971.
- L-Glutamate <=> L-Glutamine. 2 L-Glutamate + NAD+ <=> L-Glutamine + 2-Oxoglutarate + NADH + H+ (R00093, EC 1.4.1.14). Catalysed by glutamate synthase (NADH): TREMEDRAFT_42578.
- L-Glutamate <=> 2-Oxoglutarate. L-Glutamate + NAD+ + H2O <=> 2-Oxoglutarate + Ammonia + NADH + H+ (R00243, EC 1.4.1.2). Catalysed by glutamate dehydrogenase: TREMEDRAFT_41354.
- 2-Oxoglutarate <=> Succinyl-CoA. 2-Oxoglutarate + CoA + NAD+ <=> Succinyl-CoA + CO2 + NADH + H+ (R08549, EC 1.2.1.105). Catalysed by 2-oxoglutarate dehydrogenase E1 component: TREMEDRAFT_39155; dihydrolipoyl dehydrogenase: TREMEDRAFT_39666; 2-oxoglutarate dehydrogenase E2 component (dihydrolipoamide succinyltransferase): TREMEDRAFT_39108.
- L-Glutamate <=> 4-Aminobutanoate. L-Glutamate <=> 4-Aminobutanoate + CO2 (R00261, EC 4.1.1.15). Catalysed by glutamate decarboxylase: TREMEDRAFT_41668, TREMEDRAFT_70869.
- 4-Aminobutanoate <=> Succinate semialdehyde. 4-Aminobutanoate + 2-Oxoglutarate <=> Succinate semialdehyde + L-Glutamate (R01648, EC 2.6.1.19). Catalysed by 4-aminobutyrate aminotransferase: TREMEDRAFT_61078; 4-aminobutyrate aminotransferase / (S)-3-amino-2-methylpropionate transaminase: TREMEDRAFT_72189.
- L-Glutamate <=> L-Glutamyl-tRNA(Glu). tRNA(Glu) + L-Glutamate + ATP <=> L-Glutamyl-tRNA(Glu) + Diphosphate + AMP (R05578, EC 6.1.1.17). Catalysed by glutamyl-tRNA synthetase: TREMEDRAFT_13793, TREMEDRAFT_45902.
- 5-Aminolevulinate <=> Porphobilinogen. 2 5-Aminolevulinate <=> Porphobilinogen + 2 H2O (R00036, EC 4.2.1.24). Catalysed by porphobilinogen synthase: TREMEDRAFT_38168.
- Porphobilinogen <=> Hydroxymethylbilane. 4 Porphobilinogen + H2O <=> Hydroxymethylbilane + 4 Ammonia (R00084, EC 2.5.1.61). Catalysed by hydroxymethylbilane synthase: TREMEDRAFT_15236.
- Uroporphyrinogen III <=> Precorrin 2. 2 S-Adenosyl-L-methionine + Uroporphyrinogen III <=> 2 S-Adenosyl-L-homocysteine + Precorrin 2 (R03194, EC 2.1.1.107). Catalysed by uroporphyrin-III C-methyltransferase: TREMEDRAFT_27514.
- Precorrin 2 <=> Sirohydrochlorin. Precorrin 2 + NAD+ <=> Sirohydrochlorin + NADH + H+ (R03947, EC 1.3.1.76). Catalysed by precorrin-2 dehydrogenase / sirohydrochlorin ferrochelatase: TREMEDRAFT_35940.
- Isocitrate <=> Glyoxylate. Isocitrate <=> Succinate + Glyoxylate (R00479, EC 4.1.3.1). Catalysed by isocitrate/methylisocitrate lyase: TREMEDRAFT_26472.
- Isocitrate <=> 2-Oxoglutarate. Isocitrate + NAD+ <=> 2-Oxoglutarate + CO2 + NADH + H+ (R00709, EC 1.1.1.41). Catalysed by isocitrate dehydrogenase (NAD+): TREMEDRAFT_26712, TREMEDRAFT_42572.
- 3-Phospho-D-glycerate <=> 3-Phosphonooxypyruvate. 3-Phospho-D-glycerate + NAD+ <=> 3-Phosphonooxypyruvate + NADH + H+ (R01513, EC 1.1.1.95). Catalysed by D-3-phosphoglycerate dehydrogenase / 2-oxoglutarate reductase: TREMEDRAFT_38645.
- D-Fructose 6-phosphate <=> D-Erythrose 4-phosphate. D-Fructose 6-phosphate + Orthophosphate <=> Acetyl phosphate + D-Erythrose 4-phosphate + H2O (R00761, EC 4.1.2.22). Catalysed by xylulose-5-phosphate/fructose-6-phosphate phosphoketolase: TREMEDRAFT_37476, TREMEDRAFT_69240.
- D-Ribose 5-phosphate <=> 5-Phospho-alpha-D-ribose 1-diphosphate. ATP + D-Ribose 5-phosphate <=> AMP + 5-Phospho-alpha-D-ribose 1-diphosphate (R01049, EC 2.7.6.1). Catalysed by ribose-phosphate pyrophosphokinase: TREMEDRAFT_63433, TREMEDRAFT_72356.
- L-Pipecolate <=> (S)-2,3,4,5-Tetrahydropyridine-2-carboxylate. L-Pipecolate + Oxygen <=> (S)-2,3,4,5-Tetrahydropyridine-2-carboxylate + Hydrogen peroxide (R02204, EC 1.5.3.7). Catalysed by sarcosine oxidase / L-pipecolate oxidase: TREMEDRAFT_41277, TREMEDRAFT_60999, TREMEDRAFT_71288.
- L-2-Aminoadipate 6-semialdehyde <=> L-2-Aminoadipate. L-2-Aminoadipate 6-semialdehyde + NAD+ + H2O <=> L-2-Aminoadipate + NADH + H+ (R03102, EC 1.2.1.31). Catalysed by aldehyde dehydrogenase family 7 member A1: TREMEDRAFT_61600.
- L-2-Aminoadipate 6-semialdehyde <=> L-2-Aminoadipate. L-2-Aminoadipate 6-semialdehyde + NADP+ + H2O <=> L-2-Aminoadipate + NADPH + H+ (R03103, EC 1.2.1.31). Catalysed by aldehyde dehydrogenase family 7 member A1: TREMEDRAFT_61600.
- Hydrogen sulfide + O-Acetyl-L-serine <=> Acetate + L-Cysteine. O-Acetyl-L-serine + Hydrogen sulfide <=> L-Cysteine + Acetate (R00897, EC 2.5.1.47). Catalysed by cysteine synthase: TREMEDRAFT_62596, TREMEDRAFT_71171.
- L-Serine <=> 5,10-Methylenetetrahydromethanopterin. L-Serine + 5,6,7,8-Tetrahydromethanopterin <=> 5,10-Methylenetetrahydromethanopterin + Glycine + H2O (R09099, EC 2.1.2.1). Catalysed by glycine hydroxymethyltransferase: TREMEDRAFT_56379.
- 2-Phospho-D-glycerate <=> 3-Phospho-D-glycerate (R01518, EC 5.4.2.11, 5.4.2.12). Catalysed by 2,3-bisphosphoglycerate-independent phosphoglycerate mutase: TREMEDRAFT_72064; 2,3-bisphosphoglycerate-dependent phosphoglycerate mutase: TREMEDRAFT_74102.
- alpha-D-Glucose 6-phosphate <=> beta-D-Fructose 6-phosphate (R02740, EC 5.3.1.9). Catalysed by glucose-6-phosphate isomerase: TREMEDRAFT_40952.
- 3-Fumarylpyruvate <=> Fumarate + Pyruvate. 3-Fumarylpyruvate + H2O <=> Fumarate + Pyruvate (R01085, EC 3.7.1.5). Catalysed by acylpyruvate hydrolase: TREMEDRAFT_73212.
- S-(Hydroxymethyl)glutathione <=> S-Formylglutathione. S-(Hydroxymethyl)glutathione + NAD+ <=> S-Formylglutathione + NADH + H+ (R06983, EC 1.1.1.284). Catalysed by S-(hydroxymethyl)glutathione dehydrogenase / alcohol dehydrogenase: TREMEDRAFT_70233.
- S-Formylglutathione <=> Formate. S-Formylglutathione + H2O <=> Formate + Glutathione (R00527, EC 3.1.2.12). Catalysed by S-formylglutathione hydrolase: TREMEDRAFT_66940.
- 5-Methyltetrahydrofolate <=> 5,10-Methylenetetrahydrofolate. 5-Methyltetrahydrofolate + NADP+ <=> 5,10-Methylenetetrahydrofolate + NADPH + H+ (R01224, EC 1.5.1.53). Catalysed by methylenetetrahydrofolate reductase (NADPH): TREMEDRAFT_38541, TREMEDRAFT_43239.
- D-Gluconic acid <=> 6-Phospho-D-gluconate. ATP + D-Gluconic acid <=> ADP + 6-Phospho-D-gluconate (R01737, EC 2.7.1.12). Catalysed by gluconokinase: TREMEDRAFT_24461.
- Urate <=> 5-Hydroxyisourate. Urate + Oxygen + H2O <=> 5-Hydroxyisourate + Hydrogen peroxide (R02106, EC 1.7.3.3). Catalysed by urate oxidase: TREMEDRAFT_70604.
- 5-Hydroxyisourate <=> 5-Hydroxy-2-oxo-4-ureido-2,5-dihydro-1H-imidazole-5-carboxylate. 5-Hydroxyisourate + H2O <=> 5-Hydroxy-2-oxo-4-ureido-2,5-dihydro-1H-imidazole-5-carboxylate (R06601, EC 3.5.2.17). Catalysed by 5-hydroxyisourate hydrolase: TREMEDRAFT_46118.
- (S)-Allantoin <=> Allantoate. (S)-Allantoin + H2O <=> Allantoate (R02425, EC 3.5.2.5). Catalysed by allantoinase: TREMEDRAFT_57996.
- Allantoate <=> (S)-Ureidoglycolate + Urea. Allantoate + H2O <=> (S)-Ureidoglycolate + Urea (R02422, EC 3.5.3.4). Catalysed by allantoicase: TREMEDRAFT_59767.
- Urea <=> HCO3- + Ammonia. Urea + 2 H2O <=> HCO3- + 2 Ammonia (R13420, EC 3.5.1.5). Catalysed by urease: TREMEDRAFT_39373.
- Ammonia <=> L-Glutamine. ATP + L-Glutamate + Ammonia <=> ADP + Orthophosphate + L-Glutamine (R00253, EC 6.3.1.2). Catalysed by glutamine synthetase: TREMEDRAFT_56085, TREMEDRAFT_68303.
- 1,3,7-Trimethyluric acid <=> 3,6,8-Trimethylallantoin. 1,3,7-Trimethyluric acid + Oxygen + 2 H2O <=> 3,6,8-Trimethylallantoin + CO2 + Hydrogen peroxide (R07981, EC 1.7.3.3). Catalysed by urate oxidase: TREMEDRAFT_70604.
- Acrylic acid <=> Acrylamide. Acrylic acid + Ammonia <=> Acrylamide + H2O (R05551, EC 3.5.1.4). Catalysed by amidase: TREMEDRAFT_34482, TREMEDRAFT_67366, TREMEDRAFT_70373.
- Sulfate <=> Adenylyl sulfate. ADP + Sulfate <=> Orthophosphate + Adenylyl sulfate (R00530, EC 2.7.7.5). Catalysed by sulfate adenylyltransferase (ADP) / ATP adenylyltransferase: TREMEDRAFT_59334; sulfate adenylyltransferase (ADP) / adenylylsulfatase: TREMEDRAFT_24796.
- 3'-Phosphoadenylyl sulfate <=> Adenylyl sulfate. 3'-Phosphoadenylyl sulfate + H2O <=> Adenylyl sulfate + Orthophosphate (R00508, EC 3.1.3.7). Catalysed by 3'(2'), 5'-bisphosphate nucleotidase: TREMEDRAFT_43141.
- O-Succinyl-L-homoserine + Hydrogen sulfide <=> L-Homocysteine + Succinate (R01288, EC 2.5.1.48). Catalysed by cystathionine gamma-synthase: TREMEDRAFT_70155.
- Hydrogen sulfide <=> S-Sulfanylglutathione. Hydrogen sulfide + Glutathione + Quinone <=> S-Sulfanylglutathione + Hydroquinone (R11929, EC 1.8.5.8). Catalysed by eukaryotic sulfide quinone oxidoreductase: TREMEDRAFT_70514.
- Thiosulfate <=> Sulfite. Thiosulfate + Cyanide ion <=> Sulfite + Thiocyanate (R01931, EC 2.8.1.1). Catalysed by thiosulfate/3-mercaptopyruvate sulfurtransferase: TREMEDRAFT_67373.
- D-Glucose 1-phosphate <=> UDP-glucose. UTP + D-Glucose 1-phosphate <=> Diphosphate + UDP-glucose (R00289, EC 2.7.7.9). Catalysed by UTP--glucose-1-phosphate uridylyltransferase: TREMEDRAFT_41899.
- UDP-glucose <=> UDP-glucuronate. UDP-glucose + H2O + 2 NAD+ <=> UDP-glucuronate + 2 NADH + 2 H+ (R00286, EC 1.1.1.22). Catalysed by UDPglucose 6-dehydrogenase: TREMEDRAFT_73277.
- Ethanol <=> Acetaldehyde. Ethanol + NADP+ <=> Acetaldehyde + NADPH + H+ (R00746, EC 1.1.1.2). Catalysed by alcohol dehydrogenase (NADP+): TREMEDRAFT_59048.
- Ethanol <=> Acetaldehyde. Ethanol + NAD+ <=> Acetaldehyde + NADH + H+ (R00754, EC 1.1.1.1). Catalysed by S-(hydroxymethyl)glutathione dehydrogenase / alcohol dehydrogenase: TREMEDRAFT_70233; alcohol dehydrogenase, propanol-preferring: TREMEDRAFT_57311.
- D-Fructose 1-phosphate <=> Glycerone phosphate. D-Fructose 1-phosphate <=> Glycerone phosphate + D-Glyceraldehyde (R02568, EC 4.1.2.13). Catalysed by fructose-bisphosphate aldolase, class II: TREMEDRAFT_56858, TREMEDRAFT_65569.
- D-Glucono-1,5-lactone <=> D-Gluconic acid. D-Glucono-1,5-lactone + H2O <=> D-Gluconic acid (R01519, EC 3.1.1.17). Catalysed by gluconolactonase: TREMEDRAFT_73199.
- beta-D-Glucose <=> beta-D-Glucose 6-phosphate. ATP + beta-D-Glucose <=> ADP + beta-D-Glucose 6-phosphate (R01600, EC 2.7.1.1). Catalysed by hexokinase: TREMEDRAFT_39033, TREMEDRAFT_39456.
- alpha-D-Glucose <=> alpha-D-Glucose 6-phosphate. ATP + alpha-D-Glucose <=> ADP + alpha-D-Glucose 6-phosphate (R01786, EC 2.7.1.1). Catalysed by hexokinase: TREMEDRAFT_39033, TREMEDRAFT_39456.
- D-Glucose 1-phosphate <=> alpha-D-Glucose 6-phosphate (R00959, EC 5.4.2.2). Catalysed by phosphoglucomutase: TREMEDRAFT_45127.
- Benzoyl phosphate <=> Benzoate. Benzoyl phosphate + H2O <=> Benzoate + Orthophosphate (R01421, EC 3.6.1.7). Catalysed by acylphosphatase: TREMEDRAFT_62422.
- Pyridoxine <=> Pyridoxal. Pyridoxine + NADP+ <=> Pyridoxal + NADPH + H+ (R01708, EC 1.1.1.65). Catalysed by pyridoxine 4-dehydrogenase: TREMEDRAFT_28447, TREMEDRAFT_29315, TREMEDRAFT_61458.
- Pyridoxamine <=> Pyridoxal. Pyridoxamine + H2O + Oxygen <=> Pyridoxal + Ammonia + Hydrogen peroxide (R01710, EC 1.4.3.5). Catalysed by pyridoxamine 5'-phosphate oxidase: TREMEDRAFT_27724, TREMEDRAFT_70272.
- Pyridoxine <=> Pyridoxal. Pyridoxine + Oxygen <=> Pyridoxal + Hydrogen peroxide (R01711, EC 1.4.3.5). Catalysed by pyridoxamine 5'-phosphate oxidase: TREMEDRAFT_27724, TREMEDRAFT_70272.
- L-Homoserine <=> O-Phospho-L-homoserine. ATP + L-Homoserine <=> ADP + O-Phospho-L-homoserine (R01771, EC 2.7.1.39). Catalysed by homoserine kinase: TREMEDRAFT_72180.
- O-Phospho-L-homoserine <=> L-Threonine. O-Phospho-L-homoserine + H2O <=> L-Threonine + Orthophosphate (R01466, EC 4.2.3.1). Catalysed by threonine synthase: TREMEDRAFT_39077.
- L-Threonine <=> Glycine. L-Threonine <=> Glycine + Acetaldehyde (R00751, EC 4.1.2.48). Catalysed by threonine aldolase: TREMEDRAFT_25705.
- L-Homoserine <=> L-Aspartate 4-semialdehyde. L-Homoserine + NAD+ <=> L-Aspartate 4-semialdehyde + NADH + H+ (R01773, EC 1.1.1.3). Catalysed by homoserine dehydrogenase: TREMEDRAFT_37511.
- L-Homoserine <=> L-Aspartate 4-semialdehyde. L-Homoserine + NADP+ <=> L-Aspartate 4-semialdehyde + NADPH + H+ (R01775, EC 1.1.1.3). Catalysed by homoserine dehydrogenase: TREMEDRAFT_37511.
- L-Homoserine <=> O-Succinyl-L-homoserine. Succinyl-CoA + L-Homoserine <=> CoA + O-Succinyl-L-homoserine (R01777, EC 2.3.1.46). Catalysed by homoserine O-acetyltransferase/O-succinyltransferase: TREMEDRAFT_38232.
- epsilon-Caprolactone <=> 6-Hydroxyhexanoic acid. epsilon-Caprolactone + H2O <=> 6-Hydroxyhexanoic acid (R03751, EC 3.1.1.17). Catalysed by gluconolactonase: TREMEDRAFT_73199.
- 6-Hydroxyhexanoic acid <=> Adipate semialdehyde. 6-Hydroxyhexanoic acid + NADP+ <=> Adipate semialdehyde + NADPH + H+ (R05231, EC 1.1.1.2). Catalysed by alcohol dehydrogenase (NADP+): TREMEDRAFT_59048.
- D-Allose 6-phosphate <=> D-Allulose 6-phosphate (R09030, EC 5.3.1.6). Catalysed by ribose 5-phosphate isomerase B: TREMEDRAFT_35204.
- 3-Hydroxy-3-(4-methylpent-3-en-1-yl)glutaryl-CoA <=> 7-Methyl-3-oxo-6-octenoyl-CoA. 3-Hydroxy-3-(4-methylpent-3-en-1-yl)glutaryl-CoA <=> 7-Methyl-3-oxo-6-octenoyl-CoA + Acetate (R08090, EC 4.1.3.4). Catalysed by hydroxymethylglutaryl-CoA lyase: TREMEDRAFT_70846.
- 3-Hydroxy-5-methylhex-4-enoyl-CoA <=> 5-Methyl-3-oxo-4-hexenoyl-CoA. 3-Hydroxy-5-methylhex-4-enoyl-CoA + NAD+ <=> 5-Methyl-3-oxo-4-hexenoyl-CoA + NADH + H+ (R08094, EC 1.1.1.35). Catalysed by 3-hydroxyacyl-CoA dehydrogenase: TREMEDRAFT_24464.
- O-Phospho-L-serine <=> 3-Phosphonooxypyruvate. O-Phospho-L-serine + 2-Oxoglutarate <=> 3-Phosphonooxypyruvate + L-Glutamate (R04173, EC 2.6.1.52). Catalysed by phosphoserine aminotransferase: TREMEDRAFT_33737.
- Chloroacetaldehyde <=> Chloroacetic acid. Chloroacetaldehyde + NAD+ + H2O <=> Chloroacetic acid + NADH + H+ (R05286, EC 1.2.1.3). Catalysed by aldehyde dehydrogenase (NAD+): TREMEDRAFT_34131, TREMEDRAFT_64862, TREMEDRAFT_68634.
- trans-3-Chloro-2-propene-1-ol <=> trans-3-Chloroallyl aldehyde. trans-3-Chloro-2-propene-1-ol + NAD+ <=> trans-3-Chloroallyl aldehyde + NADH + H+ (R05233, EC 1.1.1.1). Catalysed by S-(hydroxymethyl)glutathione dehydrogenase / alcohol dehydrogenase: TREMEDRAFT_70233; alcohol dehydrogenase, propanol-preferring: TREMEDRAFT_57311.
- trans-3-Chloroallyl aldehyde <=> trans-3-Chloroacrylic acid. trans-3-Chloroallyl aldehyde + H2O <=> trans-3-Chloroacrylic acid + 2 H+ (R05237, EC 1.2.1.3). Catalysed by aldehyde dehydrogenase (NAD+): TREMEDRAFT_34131, TREMEDRAFT_64862, TREMEDRAFT_68634.
- cis-3-Chloro-2-propene-1-ol <=> cis-3-Chloroallyl aldehyde. cis-3-Chloro-2-propene-1-ol + NAD+ <=> cis-3-Chloroallyl aldehyde + NADH + H+ (R05234, EC 1.1.1.1). Catalysed by S-(hydroxymethyl)glutathione dehydrogenase / alcohol dehydrogenase: TREMEDRAFT_70233; alcohol dehydrogenase, propanol-preferring: TREMEDRAFT_57311.
- cis-3-Chloroallyl aldehyde <=> cis-3-Chloroacrylic acid. cis-3-Chloroallyl aldehyde + H2O <=> cis-3-Chloroacrylic acid + 2 H+ (R05238, EC 1.2.1.3). Catalysed by aldehyde dehydrogenase (NAD+): TREMEDRAFT_34131, TREMEDRAFT_64862, TREMEDRAFT_68634.
- 1-Hydroxymethylnaphthalene <=> 1-Naphthaldehyde. 1-Hydroxymethylnaphthalene + NAD+ <=> 1-Naphthaldehyde + NADH + H+ (R06917, EC 1.1.1.1). Catalysed by S-(hydroxymethyl)glutathione dehydrogenase / alcohol dehydrogenase: TREMEDRAFT_70233; alcohol dehydrogenase, propanol-preferring: TREMEDRAFT_57311.
- (2-Naphthyl)methanol <=> 2-Naphthaldehyde. (2-Naphthyl)methanol + NAD+ <=> 2-Naphthaldehyde + NADH + H+ (R06927, EC 1.1.1.1). Catalysed by S-(hydroxymethyl)glutathione dehydrogenase / alcohol dehydrogenase: TREMEDRAFT_70233; alcohol dehydrogenase, propanol-preferring: TREMEDRAFT_57311.
- 2-Phenylacetamide <=> Phenylacetic acid. 2-Phenylacetamide + H2O <=> Phenylacetic acid + Ammonia (R02540, EC 3.5.1.4). Catalysed by amidase: TREMEDRAFT_34482, TREMEDRAFT_67366, TREMEDRAFT_70373.
- Benzamide <=> Benzoate. Benzamide + H2O <=> Benzoate + Ammonia (R05590, EC 3.5.1.4). Catalysed by amidase: TREMEDRAFT_34482, TREMEDRAFT_67366, TREMEDRAFT_70373.
- L-Fuconate <=> 2-Dehydro-3-deoxy-L-fuconate. L-Fuconate <=> 2-Dehydro-3-deoxy-L-fuconate + H2O (R03688, EC 4.2.1.68). Catalysed by L-fuconate dehydratase: TREMEDRAFT_68742.

## Other genes on the map
- TREMEDRAFT_62643: hypothetical protein [K18107; EC 1.1.1.372]
- TREMEDRAFT_69577: hypothetical protein [K18107; EC 1.1.1.372]

## Modules complete in this genome
- Formaldehyde assimilation, xylulose monophosphate pathway (M00344)
- Pentose phosphate pathway (Pentose phosphate cycle) (M00004)
- Pentose phosphate pathway, oxidative phase, glucose-6P => ribulose-5P (M00006)
- Pentose phosphate pathway, non-oxidative phase, fructose-6P => ribose-5P (M00007)
- Assimilatory sulfate reduction, sulfate => H2S (M00176)
